# Biotin metabolism - Shewanella sp. LC6
KEGG pathway shen00780
Organism: Shewanella sp. LC6 (Prokaryotes > Bacteria > other Gammaproteobacteria > Alteromonadales)
Genes are placed on KEGG's reference pathway by orthology. The organism may not use every step.
Only part of this genome's gene assignments is listed here.
Class: Metabolism > Metabolism of cofactors and vitamins

Reactions:
* Malonyl-[acyl-carrier protein] => Malonyl-[acp] methyl ester. S-Adenosyl-L-methionine + Malonyl-[acyl-carrier protein] <=> S-Adenosyl-L-homocysteine + Malonyl-[acp] methyl ester (R09543, EC 2.1.1.197). Catalysed by malonyl-CoA O-methyltransferase: bioC (FJD32_009900).
* Pimeloyl-[acyl-carrier protein] methyl ester => Pimeloyl-[acyl-carrier protein]. Pimeloyl-[acyl-carrier protein] methyl ester + H2O <=> Pimeloyl-[acyl-carrier protein] + Methanol (R09725, EC 3.1.1.85). Catalysed by pimeloyl-[acyl-carrier protein] methyl ester esterase: bioH (FJD32_022060).
* 8-Amino-7-oxononanoate => 7,8-Diaminononanoate. S-Adenosyl-L-methionine + 8-Amino-7-oxononanoate <=> S-Adenosyl-4-methylthio-2-oxobutanoate + 7,8-Diaminononanoate (R03231, EC 2.6.1.62). Catalysed by adenosylmethionine---8-amino-7-oxononanoate aminotransferase: bioA (FJD32_009885).
* 7,8-Diaminononanoate => Dethiobiotin. ATP + 7,8-Diaminononanoate + CO2 <=> ADP + Orthophosphate + Dethiobiotin (R03182, EC 6.3.3.3). Catalysed by dethiobiotin synthetase: bioD (FJD32_009905).
* 8-Amino-7-(carboxyamino)nonanoate => Dethiobiotin. 8-Amino-7-(carboxyamino)nonanoate + ATP <=> Dethiobiotin + ADP + Orthophosphate (R12934, EC 6.3.3.3). Catalysed by dethiobiotin synthetase: bioD.
